Pathway: Carbon metabolism - Acinetobacter baumannii BJAB0715
KEGG pathway abab01200
Organism: Acinetobacter baumannii BJAB0715 (Prokaryotes > Bacteria > other Gammaproteobacteria > Acinetobacter)
Projected from a reference pathway through KEGG orthologs, so not all of it need apply to this organism.
Class: Pathway map

Carbon metabolism is the most basic aspect of life. This map presents an overall view of central carbon metabolism, where the number of carbons is shown for each compound denoted by a circle, excluding a cofactor (CoA, CoM, THF, or THMPT) that is replaced by an asterisk. The map contains carbon utilization pathways of glycolysis (map00010), pentose phosphate pathway (map00030), and citrate cycle (map00020), and six known carbon fixation pathways (map00710 and map00720) as well as some pathways of methane metabolism (map00680). The six carbon fixation pathways are: (1) reductive pentose phosphate cycle (Calvin cycle) in plants and cyanobacteria that perform oxygenic photosynthesis, (2) reductive citrate cycle in photosynthetic green sulfur bacteria and some chemolithoautotrophs, (3) 3-hydroxypropionate bi-cycle in photosynthetic green nonsulfur bacteria, two variants of 4-hydroxybutyrate pathways in Crenarchaeota called (4) hydroxypropionate-hydroxybutyrate cycle and (5) dicarboxylate-hydroxybutyrate cycle, and (6) reductive acetyl-CoA pathway in methanogenic bacteria.

Citrate cycle (TCA cycle, Krebs cycle) (module M00009, complete in this genome):
1) Acetyl-CoA + Oxaloacetate <=> Citrate. Citrate + CoA <=> Acetyl-CoA + H2O + Oxaloacetate (R00351, EC 2.3.3.1, 2.3.3.5). Catalysed by citrate synthase: BJAB0715_03089; 2-methylcitrate synthase: BJAB0715_00123.
2) Citrate => Isocitrate. Citrate <=> cis-Aconitate + H2O (R01325, EC 4.2.1.3). Catalysed by aconitate hydratase 2 / 2-methylisocitrate dehydratase: BJAB0715_02438; aconitate hydratase A / 2-methylisocitrate dehydratase: BJAB0715_00601. Then: Isocitrate <=> cis-Aconitate + H2O (R01900, EC 4.2.1.3). Catalysed by aconitate hydratase 2 / 2-methylisocitrate dehydratase: BJAB0715_02438; aconitate hydratase A / 2-methylisocitrate dehydratase: BJAB0715_00601. Alternatively: Citrate <=> Isocitrate (R01324, EC 4.2.1.3). Catalysed by aconitate hydratase 2 / 2-methylisocitrate dehydratase: BJAB0715_02438; aconitate hydratase A / 2-methylisocitrate dehydratase: BJAB0715_00601.
3) Isocitrate => 2-Oxoglutarate. Isocitrate + NADP+ <=> Oxalosuccinate + NADPH + H+ (R01899, EC 1.1.1.42). Catalysed by isocitrate dehydrogenase: BJAB0715_02867, BJAB0715_02870. Then: Oxalosuccinate <=> 2-Oxoglutarate + CO2 (R00268, EC 1.1.1.42). Catalysed by isocitrate dehydrogenase: BJAB0715_02867, BJAB0715_02870. Alternatively: Isocitrate + NADP+ <=> 2-Oxoglutarate + CO2 + NADPH + H+ (R00267, EC 1.1.1.42). Catalysed by isocitrate dehydrogenase: BJAB0715_02867, BJAB0715_02870.
4) 2-Oxoglutarate + Enzyme N6-(lipoyl)lysine => [Dihydrolipoyllysine-residue succinyltransferase] S-succinyldihydrolipoyllysine. 2-Oxoglutarate + Thiamin diphosphate <=> 3-Carboxy-1-hydroxypropyl-ThPP + CO2 (R00621, EC 1.2.4.2). Catalysed by 2-oxoglutarate dehydrogenase E1 component: BJAB0715_03083. Then: 3-Carboxy-1-hydroxypropyl-ThPP + Enzyme N6-(lipoyl)lysine <=> [Dihydrolipoyllysine-residue succinyltransferase] S-succinyldihydrolipoyllysine + Thiamin diphosphate (R03316, EC 1.2.4.2). Catalysed by 2-oxoglutarate dehydrogenase E1 component: BJAB0715_03083. Alternatively: 2-Oxoglutarate + Enzyme N6-(lipoyl)lysine <=> [Dihydrolipoyllysine-residue succinyltransferase] S-succinyldihydrolipoyllysine + CO2 (R01700, EC 1.2.4.2). Catalysed by 2-oxoglutarate dehydrogenase E1 component: BJAB0715_03083.
5) [Dihydrolipoyllysine-residue succinyltransferase] S-succinyldihydrolipoyllysine => Succinyl-CoA + Enzyme N6-(dihydrolipoyl)lysine. Succinyl-CoA + Enzyme N6-(dihydrolipoyl)lysine <=> CoA + [Dihydrolipoyllysine-residue succinyltransferase] S-succinyldihydrolipoyllysine (R02570, EC 2.3.1.61). Catalysed by 2-oxoglutarate dehydrogenase E2 component (dihydrolipoamide succinyltransferase): BJAB0715_03082.
6) Enzyme N6-(dihydrolipoyl)lysine => Enzyme N6-(lipoyl)lysine. Enzyme N6-(dihydrolipoyl)lysine + NAD+ <=> Enzyme N6-(lipoyl)lysine + NADH + H+ (R07618, EC 1.8.1.4). Catalysed by dihydrolipoyl dehydrogenase: BJAB0715_01922, BJAB0715_03081, BJAB0715_03335.
7) Succinyl-CoA <=> Succinate. ATP + Succinate + CoA <=> ADP + Orthophosphate + Succinyl-CoA (R00405, EC 6.2.1.5). Catalysed by succinyl-CoA synthetase alpha subunit: BJAB0715_03079; succinyl-CoA synthetase beta subunit: BJAB0715_03080. Alternatively: Succinyl-CoA + Acetate <=> Acetyl-CoA + Succinate (R10343, EC 2.8.3.18). Catalysed by succinyl-CoA:acetate CoA-transferase: BJAB0715_03584.
8) Succinate <=> Fumarate. Quinone + Succinate <=> Hydroquinone + Fumarate (R02164, EC 1.3.5.1). Catalysed by succinate dehydrogenase flavoprotein subunit: BJAB0715_03086; succinate dehydrogenase iron-sulfur subunit: BJAB0715_03085; succinate dehydrogenase cytochrome b subunit: BJAB0715_03088; succinate dehydrogenase membrane anchor subunit: BJAB0715_03087.
9) Fumarate <=> (S)-Malate. (S)-Malate <=> Fumarate + H2O (R01082, EC 4.2.1.2). Catalysed by fumarate hydratase, class I: BJAB0715_00521; fumarate hydratase, class II: BJAB0715_02262.
10) (S)-Malate => Oxaloacetate. (S)-Malate + NAD+ <=> Oxaloacetate + NADH + H+ (R00342, EC 1.1.1.37). Catalysed by malate dehydrogenase: BJAB0715_03375. Alternatively: (S)-Malate + Quinone <=> Oxaloacetate + Hydroquinone (R00361, EC 1.1.5.4). Catalysed by malate dehydrogenase (quinone): BJAB0715_01039.

Methylcitrate cycle (module M00982, complete in this genome):
1) Oxaloacetate + Propanoyl-CoA <=> 2-Methylcitrate. 2-Methylcitrate + CoA <=> Propanoyl-CoA + Oxaloacetate + H2O (R00931, EC 2.3.3.5). Catalysed by 2-methylcitrate synthase: BJAB0715_00123.
2) 2-Methylcitrate => 2-Methyl-trans-aconitate. 2-Methylcitrate <=> 2-Methyl-trans-aconitate + H2O (R11263, EC 4.2.1.117). Catalysed by 2-methylcitrate dehydratase (2-methyl-trans-aconitate forming): BJAB0715_00124.
3) 2-Methyl-trans-aconitate <=> (Z)-But-2-ene-1,2,3-tricarboxylate (R11264, EC 5.3.3.-). Catalysed by 2-methylaconitate isomerase: BJAB0715_03141.
4) (Z)-But-2-ene-1,2,3-tricarboxylate <=> (2S,3R)-3-Hydroxybutane-1,2,3-tricarboxylate. (2S,3R)-3-Hydroxybutane-1,2,3-tricarboxylate <=> (Z)-But-2-ene-1,2,3-tricarboxylate + H2O (R04425, EC 4.2.1.99). Catalysed by aconitate hydratase 2 / 2-methylisocitrate dehydratase: BJAB0715_02438; aconitate hydratase A / 2-methylisocitrate dehydratase: BJAB0715_00601.
5) (2S,3R)-3-Hydroxybutane-1,2,3-tricarboxylate <=> Succinate. (2S,3R)-3-Hydroxybutane-1,2,3-tricarboxylate <=> Pyruvate + Succinate (R00409, EC 4.1.3.30). Catalysed by isocitrate/methylisocitrate lyase: BJAB0715_01121; methylisocitrate lyase: BJAB0715_00122.
6) Succinate <=> Fumarate. Reaction R02164 (BJAB0715_03086, BJAB0715_03085, BJAB0715_03088, BJAB0715_03087), as in step 8 of module M00009.
7) Fumarate <=> (S)-Malate. Reaction R01082 (BJAB0715_00521, BJAB0715_02262), as in step 9 of module M00009.
8) (S)-Malate => Oxaloacetate. Reaction R00342 (BJAB0715_03375), as in step 10 of module M00009. Alternatively: Reaction R00361 (BJAB0715_01039), as in step 10 of module M00009.

Pentose phosphate pathway, non-oxidative phase, fructose-6P => ribose-5P (module M00007, complete in this genome):
1) D-Fructose 6-phosphate + D-Glyceraldehyde 3-phosphate <=> D-Erythrose 4-phosphate + D-Xylulose 5-phosphate (R01067, EC 2.2.1.1). Catalysed by transketolase: BJAB0715_01750.
2) D-Erythrose 4-phosphate + D-Fructose 6-phosphate <=> Sedoheptulose 7-phosphate + D-Glyceraldehyde 3-phosphate. Sedoheptulose 7-phosphate + D-Glyceraldehyde 3-phosphate <=> D-Erythrose 4-phosphate + D-Fructose 6-phosphate (R08575, EC 2.2.1.2). Catalysed by transaldolase: BJAB0715_02316.
3) Sedoheptulose 7-phosphate + D-Glyceraldehyde 3-phosphate <=> D-Ribose 5-phosphate + D-Xylulose 5-phosphate (R01641, EC 2.2.1.1). Catalysed by transketolase: BJAB0715_01750.
4) D-Xylulose 5-phosphate <=> D-Ribulose 5-phosphate. D-Ribulose 5-phosphate <=> D-Xylulose 5-phosphate (R01529, EC 5.1.3.1). Catalysed by ribulose-phosphate 3-epimerase: BJAB0715_00694.
5) D-Ribulose 5-phosphate <=> D-Ribose 5-phosphate. D-Ribose 5-phosphate <=> D-Ribulose 5-phosphate (R01056, EC 5.3.1.6). Catalysed by ribose 5-phosphate isomerase A: BJAB0715_02175.

Glyoxylate cycle (module M00012, complete in this genome):
1) Acetyl-CoA + Oxaloacetate <=> Citrate. Reaction R00351 (BJAB0715_03089, BJAB0715_00123), as in step 1 of module M00009.
2) Citrate => cis-Aconitate. Reaction R01325 (BJAB0715_02438, BJAB0715_00601), as in step 2 of module M00009.
3) cis-Aconitate => Isocitrate. Reaction R01900 (BJAB0715_02438, BJAB0715_00601), as in step 2 of module M00009.
4) Isocitrate => Glyoxylate. Isocitrate <=> Succinate + Glyoxylate (R00479, EC 4.1.3.1). Catalysed by isocitrate/methylisocitrate lyase: BJAB0715_01121.
5) Acetyl-CoA + Glyoxylate <=> (S)-Malate. (S)-Malate + CoA <=> Acetyl-CoA + H2O + Glyoxylate (R00472, EC 2.3.3.9). Catalysed by malate synthase: BJAB0715_01811.
6) (S)-Malate <=> Oxaloacetate. Reaction R00342 (BJAB0715_03375), as in step 10 of module M00009.

Serine biosynthesis, glycerate-3P => serine (module M00020, complete in this genome):
1) 3-Phospho-D-glycerate => 3-Phosphonooxypyruvate. 3-Phospho-D-glycerate + NAD+ <=> 3-Phosphonooxypyruvate + NADH + H+ (R01513, EC 1.1.1.95). Catalysed by D-3-phosphoglycerate dehydrogenase / 2-oxoglutarate reductase: BJAB0715_03509.
2) 3-Phosphonooxypyruvate => O-Phospho-L-serine. O-Phospho-L-serine + 2-Oxoglutarate <=> 3-Phosphonooxypyruvate + L-Glutamate (R04173, EC 2.6.1.52). Catalysed by phosphoserine aminotransferase: BJAB0715_02989.
3) O-Phospho-L-serine => L-Serine. O-Phospho-L-serine + H2O <=> L-Serine + Orthophosphate (R00582, EC 3.1.3.3). Catalysed by phosphoserine phosphatase: BJAB0715_03774; phosphoserine / homoserine phosphotransferase: BJAB0715_03175.

Cysteine biosynthesis, serine => cysteine (module M00021, complete in this genome):
1) L-Serine => O-Acetyl-L-serine. L-Serine + Acetyl-CoA <=> O-Acetyl-L-serine + CoA (R00586, EC 2.3.1.30). Catalysed by serine O-acetyltransferase: BJAB0715_01630, BJAB0715_01683.
2) O-Acetyl-L-serine + Hydrogen sulfide => L-Cysteine. O-Acetyl-L-serine + Hydrogen sulfide <=> L-Cysteine + Acetate (R00897, EC 2.5.1.47). Catalysed by cysteine synthase: BJAB0715_00223.

Phosphate acetyltransferase-acetate kinase pathway, acetyl-CoA => acetate (module M00579, complete in this genome):
1) Acetyl-CoA <=> Acetyl phosphate. Acetyl-CoA + Orthophosphate <=> CoA + Acetyl phosphate (R00230, EC 2.3.1.8). Catalysed by phosphate acetyltransferase: BJAB0715_00522.
2) Acetyl phosphate <=> Acetate. ATP + Acetate <=> ADP + Acetyl phosphate (R00315, EC 2.7.2.1). Catalysed by acetate kinase: BJAB0715_00523.

Reductive pentose phosphate cycle (Calvin cycle) (module M00165, partly present):
1) CO2 + D-Ribulose 1,5-bisphosphate => 3-Phospho-D-glycerate. Reaction R00024. No gene is listed for this step.
2) 3-Phospho-D-glycerate <=> 3-Phospho-D-glyceroyl phosphate. ATP + 3-Phospho-D-glycerate <=> ADP + 3-Phospho-D-glyceroyl phosphate (R01512, EC 2.7.2.3). Catalysed by phosphoglycerate kinase: BJAB0715_01774.
3) 3-Phospho-D-glyceroyl phosphate <=> D-Glyceraldehyde 3-phosphate. D-Glyceraldehyde 3-phosphate + Orthophosphate + NAD+ <=> 3-Phospho-D-glyceroyl phosphate + NADH + H+ (R01061, EC 1.2.1.12). Catalysed by glyceraldehyde 3-phosphate dehydrogenase (phosphorylating): BJAB0715_01336, BJAB0715_02906.
4) D-Glyceraldehyde 3-phosphate <=> Glycerone phosphate (R01015, EC 5.3.1.1). Catalysed by triosephosphate isomerase (TIM): BJAB0715_00371.
5) D-Glyceraldehyde 3-phosphate + Glycerone phosphate <=> D-Fructose 1,6-bisphosphate. D-Fructose 1,6-bisphosphate <=> Glycerone phosphate + D-Glyceraldehyde 3-phosphate (R01068, EC 4.1.2.13). Catalysed by fructose-bisphosphate aldolase, class II: BJAB0715_01776.
6) D-Fructose 1,6-bisphosphate => D-Fructose 6-phosphate. D-Fructose 1,6-bisphosphate + H2O <=> D-Fructose 6-phosphate + Orthophosphate (R00762, EC 3.1.3.11). Catalysed by fructose-1,6-bisphosphatase I: BJAB0715_02968.
7) D-Fructose 6-phosphate + D-Glyceraldehyde 3-phosphate <=> D-Erythrose 4-phosphate + D-Xylulose 5-phosphate. Reaction R01067 (BJAB0715_01750), as in step 1 of module M00007.
8) D-Erythrose 4-phosphate + Glycerone phosphate => Sedoheptulose 1,7-bisphosphate. Sedoheptulose 1,7-bisphosphate <=> Glycerone phosphate + D-Erythrose 4-phosphate (R01829, EC 4.1.2.13). Catalysed by fructose-bisphosphate aldolase, class II: BJAB0715_01776.
9) From the product of step 7: D-Erythrose 4-phosphate + D-Fructose 6-phosphate <=> Sedoheptulose 7-phosphate + D-Glyceraldehyde 3-phosphate. Reaction R08575 (BJAB0715_02316), as in step 2 of module M00007.
10) From the product of step 8: Sedoheptulose 1,7-bisphosphate => Sedoheptulose 7-phosphate. Reaction R01845. No gene is listed for this step.
11) Sedoheptulose 7-phosphate + D-Glyceraldehyde 3-phosphate <=> D-Ribose 5-phosphate + D-Xylulose 5-phosphate. Reaction R01641 (BJAB0715_01750), as in step 3 of module M00007.
12) D-Ribose 5-phosphate <=> D-Ribulose 5-phosphate. Reaction R01056 (BJAB0715_02175), as in step 5 of module M00007.
13) From the product of step 11: D-Xylulose 5-phosphate <=> D-Ribulose 5-phosphate. Reaction R01529 (BJAB0715_00694), as in step 4 of module M00007.
14) D-Ribulose 5-phosphate => D-Ribulose 1,5-bisphosphate. Reaction R01523. No gene is listed for this step.

Pentose phosphate pathway (Pentose phosphate cycle) (module M00004, partly present):
1) beta-D-Glucose 6-phosphate => D-Glucono-1,5-lactone 6-phosphate. Reaction R02736 or R10907. No gene is listed for this step.
2) D-Glucono-1,5-lactone 6-phosphate => 6-Phospho-D-gluconate. D-Glucono-1,5-lactone 6-phosphate + H2O <=> 6-Phospho-D-gluconate (R02035, EC 3.1.1.31). Catalysed by 6-phosphogluconolactonase: BJAB0715_02301.
3) 6-Phospho-D-gluconate => D-Ribulose 5-phosphate. Reaction R01528 or R10221. No gene is listed for this step.
4) D-Ribulose 5-phosphate <=> D-Xylulose 5-phosphate. Reaction R01529 (BJAB0715_00694), as in step 4 of module M00007.
5) From the product of step 3: D-Ribulose 5-phosphate <=> D-Ribose 5-phosphate. Reaction R01056 (BJAB0715_02175), as in step 5 of module M00007.
6) D-Ribose 5-phosphate + D-Xylulose 5-phosphate <=> Sedoheptulose 7-phosphate + D-Glyceraldehyde 3-phosphate. Reaction R01641 (BJAB0715_01750), as in step 3 of module M00007.
7) Sedoheptulose 7-phosphate + D-Glyceraldehyde 3-phosphate <=> D-Erythrose 4-phosphate + D-Fructose 6-phosphate. Reaction R08575 (BJAB0715_02316), as in step 2 of module M00007.
8) D-Erythrose 4-phosphate + D-Xylulose 5-phosphate <=> D-Fructose 6-phosphate + D-Glyceraldehyde 3-phosphate. Reaction R01067 (BJAB0715_01750), as in step 1 of module M00007.
9) D-Fructose 6-phosphate <=> alpha-D-Glucose 6-phosphate. alpha-D-Glucose 6-phosphate <=> D-Fructose 6-phosphate (R13199, EC 5.3.1.9). Catalysed by glucose-6-phosphate isomerase: BJAB0715_00113.
10) alpha-D-Glucose 6-phosphate <=> beta-D-Glucose 6-phosphate (R02739, EC 5.3.1.9). Catalysed by glucose-6-phosphate isomerase: BJAB0715_00113.

Glycolysis (Embden-Meyerhof pathway), glucose => pyruvate (module M00001, partly present):
1) alpha-D-Glucose => alpha-D-Glucose 6-phosphate. Reaction R01786 or R02189 or R09085. No gene is listed for this step.
2) alpha-D-Glucose 6-phosphate <=> D-Fructose 6-phosphate. Reaction R13199 (BJAB0715_00113), as in step 9 of module M00004.
3) D-Fructose 6-phosphate => D-Fructose 1,6-bisphosphate. Reaction R00756 or R05805. No gene is listed for this step.
4) D-Fructose 1,6-bisphosphate <=> Glycerone phosphate + D-Glyceraldehyde 3-phosphate. Reaction R01068 (BJAB0715_01776), as in step 5 of module M00165.
5) Glycerone phosphate <=> D-Glyceraldehyde 3-phosphate. Reaction R01015 (BJAB0715_00371), as in step 4 of module M00165.
6) D-Glyceraldehyde 3-phosphate <=> 3-Phospho-D-glyceroyl phosphate. Reaction R01061 (BJAB0715_01336, BJAB0715_02906), as in step 3 of module M00165.
7) 3-Phospho-D-glyceroyl phosphate <=> 3-Phospho-D-glycerate. Reaction R01512 (BJAB0715_01774), as in step 2 of module M00165.
8) 3-Phospho-D-glycerate <=> 2-Phospho-D-glycerate. 2-Phospho-D-glycerate <=> 3-Phospho-D-glycerate (R01518, EC 5.4.2.12). Catalysed by 2,3-bisphosphoglycerate-independent phosphoglycerate mutase: BJAB0715_00280.
9) 2-Phospho-D-glycerate <=> Phosphoenolpyruvate. 2-Phospho-D-glycerate <=> Phosphoenolpyruvate + H2O (R00658, EC 4.2.1.11). Catalysed by enolase 1/2/3: BJAB0715_02153.
10) Phosphoenolpyruvate => Pyruvate. Reaction R00200. No gene is listed for this step.

Entner-Doudoroff pathway, glucose-6P => glyceraldehyde-3P + pyruvate (module M00008, partly present):
1) beta-D-Glucose 6-phosphate => D-Glucono-1,5-lactone 6-phosphate. Reaction R02736. No gene is listed for this step.
2) D-Glucono-1,5-lactone 6-phosphate => 6-Phospho-D-gluconate. Reaction R02035 (BJAB0715_02301), as in step 2 of module M00004.
3) 6-Phospho-D-gluconate => 2-Dehydro-3-deoxy-6-phospho-D-gluconate. 6-Phospho-D-gluconate <=> 2-Dehydro-3-deoxy-6-phospho-D-gluconate + H2O (R02036, EC 4.2.1.12). Catalysed by phosphogluconate dehydratase: BJAB0715_00524.
4) 2-Dehydro-3-deoxy-6-phospho-D-gluconate <=> D-Glyceraldehyde 3-phosphate + Pyruvate (R05605, EC 4.1.2.14). Catalysed by 2-dehydro-3-deoxyphosphogluconate aldolase / (4S)-4-hydroxy-2-oxoglutarate aldolase: BJAB0715_00525.

C4-dicarboxylic acid cycle, NADP - malic enzyme type (module M00172, partly present):
1) Phosphoenolpyruvate => Oxaloacetate. Orthophosphate + Oxaloacetate <=> H2O + Phosphoenolpyruvate + CO2 (R00345, EC 4.1.1.31). Catalysed by phosphoenolpyruvate carboxylase: BJAB0715_03836.
2) Oxaloacetate <=> (S)-Malate. Reaction R00343. No gene is listed for this step.
3) (S)-Malate <=> Pyruvate + CO2. (S)-Malate + NADP+ <=> Pyruvate + CO2 + NADPH + H+ (R00216, EC 1.1.1.40). Catalysed by malate dehydrogenase (oxaloacetate-decarboxylating)(NADP+): BJAB0715_02746.
4) Pyruvate => Phosphoenolpyruvate. Reaction R00206. No gene is listed for this step.

Further reactions:
- Acetyl-CoA => Malonyl-CoA. ATP + Acetyl-CoA + HCO3- <=> ADP + Orthophosphate + Malonyl-CoA (R00742, EC 6.4.1.2). Catalysed by acetyl-CoA carboxylase, biotin carboxylase subunit: BJAB0715_02287; acetyl-CoA carboxylase carboxyl transferase subunit alpha: BJAB0715_00652; acetyl-CoA carboxylase carboxyl transferase subunit beta: BJAB0715_03267; acetyl-CoA carboxylase biotin carboxyl carrier protein: BJAB0715_02286; acetyl-CoA/propionyl-CoA/long-chain acyl-CoA carboxylase, biotin carboxylase, biotin carboxyl carrier protein: BJAB0715_01446.
- 3-Hydroxypropionyl-CoA => Propenoyl-CoA. 3-Hydroxypropionyl-CoA <=> Propenoyl-CoA + H2O (R03045, EC 4.2.1.17). Catalysed by 3-hydroxyacyl-CoA dehydrogenase / enoyl-CoA hydratase / 3-hydroxybutyryl-CoA epimerase: BJAB0715_03253; 3-hydroxyacyl-CoA dehydrogenase / enoyl-CoA hydratase / 3-hydroxybutyryl-CoA epimerase / enoyl-CoA isomerase: BJAB0715_00348.
- Propanoyl-CoA => (S)-Methylmalonyl-CoA. ATP + Propanoyl-CoA + HCO3- <=> ADP + Orthophosphate + (S)-Methylmalonyl-CoA (R01859, EC 6.4.1.3). Catalysed by acetyl-CoA/propionyl-CoA/long-chain acyl-CoA carboxylase, biotin carboxylase, biotin carboxyl carrier protein: BJAB0715_01446.
- Crotonoyl-CoA <=> (S)-3-Hydroxybutanoyl-CoA. (S)-3-Hydroxybutanoyl-CoA <=> Crotonoyl-CoA + H2O (R03026, EC 4.2.1.17). Catalysed by 3-hydroxyacyl-CoA dehydrogenase / enoyl-CoA hydratase / 3-hydroxybutyryl-CoA epimerase: BJAB0715_03253; 3-hydroxyacyl-CoA dehydrogenase / enoyl-CoA hydratase / 3-hydroxybutyryl-CoA epimerase / enoyl-CoA isomerase: BJAB0715_00348.
- (S)-3-Hydroxybutanoyl-CoA <=> Acetoacetyl-CoA. (S)-3-Hydroxybutanoyl-CoA + NAD+ <=> Acetoacetyl-CoA + NADH + H+ (R01975, EC 1.1.1.35). Catalysed by 3-hydroxyacyl-CoA dehydrogenase / enoyl-CoA hydratase / 3-hydroxybutyryl-CoA epimerase: BJAB0715_03253; 3-hydroxyacyl-CoA dehydrogenase / enoyl-CoA hydratase / 3-hydroxybutyryl-CoA epimerase / enoyl-CoA isomerase: BJAB0715_00348.
- Acetoacetyl-CoA <=> Acetyl-CoA. 2 Acetyl-CoA <=> CoA + Acetoacetyl-CoA (R00238, EC 2.3.1.9). Catalysed by acetyl-CoA C-acetyltransferase: BJAB0715_01951, BJAB0715_02313, BJAB0715_03242, BJAB0715_03252.
- Pyruvate => Phosphoenolpyruvate. ATP + Pyruvate + H2O <=> AMP + Phosphoenolpyruvate + Orthophosphate (R00199, EC 2.7.9.2). Catalysed by pyruvate, water dikinase: BJAB0715_02549.
- Hydrogen peroxide => Oxygen. 2 Hydrogen peroxide <=> Oxygen + 2 H2O (R00009, EC 1.11.1.6). Catalysed by catalase: BJAB0715_01550, BJAB0715_01607.
- Glycine => L-Serine. 5,10-Methylenetetrahydrofolate + Glycine + H2O <=> Tetrahydrofolate + L-Serine (R00945, EC 2.1.2.1). Catalysed by glycine hydroxymethyltransferase: BJAB0715_02709.
- Glycine => Ammonia. Glycine + Tetrahydrofolate + NAD+ <=> 5,10-Methylenetetrahydrofolate + Ammonia + CO2 + NADH + H+ (R01221, EC 1.4.1.27). Catalysed by dihydrolipoyl dehydrogenase: BJAB0715_01922, BJAB0715_03081, BJAB0715_03335; glycine cleavage system H protein: BJAB0715_01762.
- (S)-Malate <=> Pyruvate. (S)-Malate + NAD+ <=> Pyruvate + CO2 + NADH + H+ (R00214, EC 1.1.1.38). Catalysed by malate dehydrogenase (oxaloacetate-decarboxylating): BJAB0715_00186.
- Acetate => Acetyl-CoA. ATP + Acetate + CoA <=> AMP + Diphosphate + Acetyl-CoA (R00235, EC 6.2.1.1). Catalysed by acetyl-CoA synthetase: BJAB0715_00152, BJAB0715_02532, BJAB0715_03688.
- 10-Formyltetrahydrofolate => 5,10-Methenyltetrahydrofolate. 5,10-Methenyltetrahydrofolate + H2O <=> 10-Formyltetrahydrofolate + H+ (R01655, EC 3.5.4.9). Catalysed by methylenetetrahydrofolate dehydrogenase (NADP+) / methenyltetrahydrofolate cyclohydrolase: BJAB0715_03051.
- 5,10-Methenyltetrahydrofolate => 5,10-Methylenetetrahydrofolate. 5,10-Methylenetetrahydrofolate + NADP+ <=> 5,10-Methenyltetrahydrofolate + NADPH (R01220, EC 1.5.1.5). Catalysed by methylenetetrahydrofolate dehydrogenase (NADP+) / methenyltetrahydrofolate cyclohydrolase: BJAB0715_03051.
- 5,10-Methylenetetrahydrofolate => 5-Methyltetrahydrofolate. 5-Methyltetrahydrofolate + NAD+ <=> 5,10-Methylenetetrahydrofolate + NADH + H+ (R07168, EC 1.5.1.54). Catalysed by methylenetetrahydrofolate reductase (NADH): BJAB0715_02017, BJAB0715_02741.
- Propanoyl-CoA => Propenoyl-CoA. Electron-transferring flavoprotein + Propanoyl-CoA <=> Reduced electron-transferring flavoprotein + Propenoyl-CoA (R04432, EC 1.3.8.1). Catalysed by butyryl-CoA dehydrogenase: BJAB0715_00153.
- 3-Oxopropanoate => Acetyl-CoA. 3-Oxopropanoate + CoA + NAD+ <=> Acetyl-CoA + CO2 + NADH + H+ (R00705, EC 1.2.1.18, 1.2.1.27). Catalysed by malonate-semialdehyde dehydrogenase (acetylating) / methylmalonate-semialdehyde dehydrogenase: BJAB0715_00150, BJAB0715_02634.
- 3-Oxopropanoate => Acetyl-CoA. 3-Oxopropanoate + CoA + NADP+ <=> Acetyl-CoA + CO2 + NADPH + H+ (R00706, EC 1.2.1.18). Catalysed by malonate-semialdehyde dehydrogenase (acetylating) / methylmalonate-semialdehyde dehydrogenase: BJAB0715_00150, BJAB0715_02634.
- Dihydrolipoylprotein => Lipoylprotein. Dihydrolipoylprotein + NAD+ <=> Lipoylprotein + NADH + H+ (R03815, EC 1.8.1.4). Catalysed by dihydrolipoyl dehydrogenase: BJAB0715_01922, BJAB0715_03081, BJAB0715_03335.
- D-Ribose 5-phosphate <=> 5-Phospho-alpha-D-ribose 1-diphosphate. ATP + D-Ribose 5-phosphate <=> AMP + 5-Phospho-alpha-D-ribose 1-diphosphate (R01049, EC 2.7.6.1). Catalysed by ribose-phosphate pyrophosphokinase: BJAB0715_00821, BJAB0715_02020.
- 2-Oxoglutarate <=> L-Glutamate. L-Glutamate + NADP+ + H2O <=> 2-Oxoglutarate + Ammonia + NADPH + H+ (R00248, EC 1.4.1.3). Catalysed by glutamate dehydrogenase (NAD(P)+): BJAB0715_03490.
- Pyruvate => Acetyl-CoA. Pyruvate + CoA + NAD+ <=> Acetyl-CoA + CO2 + NADH + H+ (R00209, EC 1.2.1.104). Catalysed by pyruvate dehydrogenase E1 component: BJAB0715_03708; dihydrolipoyl dehydrogenase: BJAB0715_01922, BJAB0715_03081, BJAB0715_03335; pyruvate dehydrogenase E2 component (dihydrolipoyllysine-residue acetyltransferase): BJAB0715_01921, BJAB0715_03707.
- Butanoyl-CoA => Crotonoyl-CoA. Butanoyl-CoA + FAD <=> FADH2 + Crotonoyl-CoA (R01175, EC 1.3.8.1). Catalysed by butyryl-CoA dehydrogenase: BJAB0715_00153.
- (S)-3-Hydroxybutanoyl-CoA <=> Acetoacetyl-CoA. (S)-3-Hydroxybutanoyl-CoA + NADP+ <=> Acetoacetyl-CoA + NADPH + H+ (R01976, EC 1.1.1.157). Catalysed by 3-hydroxybutyryl-CoA dehydrogenase: BJAB0715_01526, BJAB0715_01574.
- D-Glyceraldehyde 3-phosphate => 3-Phospho-D-glycerate. D-Glyceraldehyde 3-phosphate + NADP+ + H2O <=> 3-Phospho-D-glycerate + NADPH + H+ (R01058, EC 1.2.1.9). Catalysed by glyceraldehyde-3-phosphate dehydrogenase (NADP+): BJAB0715_00528.
- 2-Oxoglutarate => Succinyl-CoA. 2-Oxoglutarate + CoA + NAD+ <=> Succinyl-CoA + CO2 + NADH + H+ (R08549, EC 1.2.1.105). Catalysed by 2-oxoglutarate dehydrogenase E1 component: BJAB0715_03083; dihydrolipoyl dehydrogenase: BJAB0715_01922, BJAB0715_03081, BJAB0715_03335; 2-oxoglutarate dehydrogenase E2 component (dihydrolipoamide succinyltransferase): BJAB0715_03082.
- alpha-D-Glucose 6-phosphate <=> beta-D-Fructose 6-phosphate (R02740, EC 5.3.1.9). Catalysed by glucose-6-phosphate isomerase: BJAB0715_00113.
- L-Serine => Ammonia + Pyruvate. L-Serine <=> Pyruvate + Ammonia (R00220, EC 4.3.1.17, 4.3.1.19). Catalysed by L-serine dehydratase: BJAB0715_01517; threonine dehydratase: BJAB0715_02176, BJAB0715_03193.
- D-Gluconic acid => 6-Phospho-D-gluconate. ATP + D-Gluconic acid <=> ADP + 6-Phospho-D-gluconate (R01737, EC 2.7.1.12). Catalysed by gluconokinase: BJAB0715_00527.
- Formaldehyde => Formate. S-Formylglutathione + H2O <=> Formate + Glutathione (R00527, EC 3.1.2.12). Catalysed by S-formylglutathione hydrolase: BJAB0715_00692.
- Formaldehyde => Formate. S-(Hydroxymethyl)glutathione + NAD+ <=> S-Formylglutathione + NADH + H+ (R06983, EC 1.1.1.284). Catalysed by S-(hydroxymethyl)glutathione dehydrogenase / alcohol dehydrogenase: BJAB0715_01996.

Modules complete in this genome:
- Serine biosynthesis, glycerate-3P => serine (M00020)
- Cysteine biosynthesis, serine => cysteine (M00021)
- Citrate cycle, first carbon oxidation, oxaloacetate => 2-oxoglutarate (M00010)
- Citrate cycle, second carbon oxidation, 2-oxoglutarate => oxaloacetate (M00011)
- Glyoxylate cycle (M00012)
- PRPP biosynthesis, ribose-5P => PRPP (M00005)
- Pentose phosphate pathway, non-oxidative phase, fructose-6P => ribose-5P (M00007)
- Citrate cycle (TCA cycle, Krebs cycle) (M00009)
- Phosphate acetyltransferase-acetate kinase pathway, acetyl-CoA => acetate (M00579)
- CAM (Crassulacean acid metabolism), dark (M00168)
- Pyruvate oxidation, pyruvate => acetyl-CoA (M00307)
- Methylcitrate cycle (M00982)
